Phenylalanine metabolism in Escherichia coli P0298942 10
Subsystem of AGORA2 Escherichia coli P0298942 10, a genome-scale metabolic model of Escherichia coli P0298942 10, version 2.01. It holds 27 reactions and 29 genes.

1. 3-hydroxycinnamate hydroxylase, EC 1.14.13.-
   3-hydroxycinnamic acid + H+ + NADH + O2 → 2,3-dihydroxicinnamic acid + H2O + NAD+  (cytosol)
   Genes: ECP029894210_RS03740

2. 3-(3-hydroxy-phenyl)propionate hydroxylase, EC 1.14.13.-
   3-(3-hydroxy-phenyl)propionate + H+ + NADH + O2 → 3-(2,3-Dihydroxyphenyl)propanoate + H2O + NAD+  (cytosol)
   Genes: ECP029894210_RS03740

3. Cinnamate dioxygenase, EC 1.14.12.19, 1.14.12.-
   trans-Cinnamate + H+ + NADH + O2 → cis-3-(3-carboxyethenyl)-3,5-cyclohexadiene-1,2-diol + NAD+  (cytosol)
   Genes: ECP029894210_RS15515 or ECP029894210_RS15520

4. 2,3-dihydroxycinnamate dehydrogenase, EC 1.3.1.87
   cis-3-(3-carboxyethenyl)-3,5-cyclohexadiene-1,2-diol + NAD+ → 2,3-dihydroxicinnamic acid + H+ + NADH  (cytosol)
   Genes: ECP029894210_RS15530

5. 3-deoxy-D-arabino-heptulosonate 7-phosphate synthetase, EC 4.1.2.15
   D-Erythrose 4-phosphate + H2O + Phosphoenolpyruvate → 2-Dehydro-3-deoxy-D-arabino-heptonate 7-phosphate + phosphate  (cytosol)
   Genes: unknown gene and (ECP029894210_RS15850 or ECP029894210_RS05885 or ECP029894210_RS11080) and unknown gene

6. 3-dehydroquinate synthase, EC 4.2.3.4
   2-Dehydro-3-deoxy-D-arabino-heptonate 7-phosphate → 3-Dehydroquinate + phosphate  (cytosol)
   Genes: ECP029894210_RS20380

7. 3-dehydroquinate dehydratase, irreversible, EC 4.2.1.10
   3-Dehydroquinate → 3-Dehydroshikimate + H2O  (cytosol)
   Genes: ECP029894210_RS11015

8. shikimate dehydrogenase, EC 1.1.1.25
   3-Dehydroshikimate + H+ + NADPH ⇌ NADP+ + Shikimate  (cytosol)
   Genes: ECP029894210_RS19920 or ECP029894210_RS11010

9. shikimate kinase, EC 2.7.1.71
   ATP + Shikimate → ADP + H+ + Shikimate 5-phosphate  (cytosol)
   Genes: 1116147.3.4086_1.peg

10. 3-phosphoshikimate 1-carboxyvinyltransferase, EC 2.5.1.19
   Phosphoenolpyruvate + Shikimate 5-phosphate ⇌ 5-O-(1-Carboxyvinyl)-3-phosphoshikimate + phosphate  (cytosol)
   Genes: 1116147.3.1396_6.peg

11. chorismate synthase, EC 4.2.3.5
   5-O-(1-Carboxyvinyl)-3-phosphoshikimate → chorismate + phosphate  (cytosol)
   Genes: 1116147.3.2910.peg

12. chorismate mutase, EC 5.4.99.5
   chorismate → Prephenate  (cytosol)
   Genes: 1116147.3.3169_10_13.peg or 1116147.3.3170_10_23.peg or 1116147.3.899_10.peg

13. L-arogenate:2-oxoglutarate aminotransferase, EC 2.6.1.57
   L-Arogenate + Oxaloacetate ⇌ L-aspartate + Prephenate  (cytosol)
   Genes: 1116147.3.1416_21.peg or 1116147.3.2568_20.peg or 1116147.3.4813_16.peg or 1116147.3.5147_21.peg

14. prephenate dehydratase, EC 4.2.1.51
   H+ + Prephenate → CO2 + H2O + keto-phenylpyruvate  (cytosol)
   Genes: 1116147.3.3169_10_13.peg

15. Phenylalanine Transaminase, EC 2.6.1.1, 2.6.1.42, 2.6.1.5, 2.6.1.57, 2.6.1.58, 2.6.1.9
   2-Oxoglutarate + L-phenylalanine ⇌ L-glutamate + keto-phenylpyruvate  (cytosol)
   Genes: 1116147.3.1416_21.peg or 1116147.3.2568_20.peg or 1116147.3.4813_16.peg or 1116147.3.5147_21.peg

16. Phenylpyruvate:Oxygen Oxidoreductase (Hydroxylating, Decarboxylating), EC 1.13.11.27
   O2 + keto-phenylpyruvate → 2-Hydroxyphenylacetate + CO2  (cytosol)
   Genes: ECP029894210_RS24950

17. 2-hydroxy-6-ketonona-2,4-dienedioic acid hydrolase, EC 3.7.1.-
   H2O + 2-Hydroxy-6-oxonona-2,4-diene-1,9-dioate → H+ + 2-Oxopent-4-enoate + Succinate  (cytosol)
   Genes: ECP029894210_RS03750

18. 2-oxopent-4-enoate hydratase, EC 4.2.1.80
   H2O + 2-Oxopent-4-enoate → 4-Hydroxy-2-oxopentanoate  (cytosol)
   Genes: ECP029894210_RS03755

19. 4-hydroxy-2-oxopentanoate aldolase, EC 4.1.3.39
   4-Hydroxy-2-oxopentanoate → Acetaldehyde + Pyruvate  (cytosol)
   Genes: ECP029894210_RS03765

20. 2-hydroxy-6-ketononotrienedioate hydrolase, EC 3.7.1.14
   H2O + 2-hydroxy-6-ketononatrienedioate → Fumarate + H+ + 2-Oxopent-4-enoate  (cytosol)
   Genes: ECP029894210_RS03750

21. Melilotate 3-monooxygenase, EC 1.14.13.4
   H+ + Melilotate + NADH + O2 → 3-(2,3-Dihydroxyphenyl)propanoate + H2O + NAD+  (cytosol)
   Genes: ECP029894210_RS03740

22. Phenylpropanoate Dioxygenase, EC 1.14.12.19
   H+ + NADH + O2 + Phenylpropanoate → cis-3-(3-carboxyethyl)-3,5-cyclohexadiene-1,2-diol + NAD+  (cytosol)
   Genes: ECP029894210_RS15515 or ECP029894210_RS15520 or (ECP029894210_RS15535 and ECP029894210_RS15525)

23. 2,3-dihydroxyphenylpropionate dehydrogenase, EC 1.3.1.87
   cis-3-(3-carboxyethyl)-3,5-cyclohexadiene-1,2-diol + NAD+ → 3-(2,3-Dihydroxyphenyl)propanoate + H+ + NADH  (cytosol)
   Genes: ECP029894210_RS15530

24. Phenylacetaldehyde:NAD+ Oxidoreductase Phenylalanine Metabolism Styrene Degradation, EC 1.2.1.5
   H2O + NAD+ + phenylacetaldehyde → 2 H+ + NADH + phenylacetate  (cytosol)
   Genes: ECP029894210_RS09485

25. Phenylacetate Coenzyme A Ligase, EC 6.2.1.30
   ATP + CoA + phenylacetate → AMP + phenylacetyl-CoA(4-) + Diphosphate  (cytosol)
   Genes: ECP029894210_RS09580

26. predicted multicomponent oxygenase/reductase subunit for phenylacetic acid degradation, EC 1.14.13.149
   H2O + O2 + phenylacetyl-CoA(4-) → cis-dihydrodiol derivative of phenylacetyl-CoA  (cytosol)

27. Beta-ketoadipyl-CoA thiolase, EC 2.3.1.16
   CoA + cis-dihydrodiol derivative of phenylacetyl-CoA + H2O → Acetyl-CoA + 3-hydroxyadipyl-CoA  (cytosol)

Genes: ECP029894210_RS03740, 1116147.3.3169_10_13.peg, 1116147.3.3170_10_23.peg, 1116147.3.899_10.peg, 1116147.3.2910.peg, ECP029894210_RS15515, ECP029894210_RS15520, ECP029894210_RS15850, ECP029894210_RS05885, ECP029894210_RS11080, ECP029894210_RS15530, ECP029894210_RS20380, ECP029894210_RS11015, ECP029894210_RS03750, ECP029894210_RS03765, 1116147.3.1416_21.peg, 1116147.3.2568_20.peg, 1116147.3.4813_16.peg, 1116147.3.5147_21.peg, ECP029894210_RS03755, ECP029894210_RS09580, ECP029894210_RS24950, ECP029894210_RS15535, ECP029894210_RS15525, 1116147.3.1396_6.peg, ECP029894210_RS19920, ECP029894210_RS11010, 1116147.3.4086_1.peg, ECP029894210_RS09485